v4.1.2 (Halion1/dFBA-Y.lipo): Oxidative phosphorylation
Organism: Yarrowia lipolytica
16 reactions and 64 genes.

- ADP [mitochondrion] + 3 H+ [cytoplasm] + phosphate [mitochondrion] -> ATP [mitochondrion] + 2 H+ [mitochondrion] + H2O [mitochondrion]. ATP synthase (EC 3.6.3.14), encoded by NP_075432 and NP_075433 and NP_075437 and YALI0F03179g and YALI0F02893g and YALI0D22022g and YALI0D12584g and YALI0D11814g and YALI0B06831g and YALI0F04774g and YALI0B03982g and YALI0D17490g and YALI0F20306g and YALI0E32164g. PMID 6223276, 10576729. Reaction included due to orthology and bidirectional BLAST with S. cerevisiae gene, added by getModelFromHomology, manual curated grRules
- ATP [cytoplasm] + H2O [cytoplasm] -> ADP [cytoplasm] + H+ [extracellular] + phosphate [cytoplasm]. ATPase, cytosolic (EC 3.6.1.5, 3.6.3.6), encoded by YALI0B22066g. PMID 10409709. Reaction included due to orthology and bidirectional BLAST with S. cerevisiae gene, added by getModelFromHomology, manual curated grRules
- farnesyl diphosphate + ferroheme b + H2O -> diphosphate + heme o in the mitochondrion. Heme O synthase (EC 2.5.1.-), encoded by YALI0F23727g. PMID 11788607. Reaction included due to orthology and bidirectional BLAST with S. cerevisiae gene, added by getModelFromHomology
- diphosphate + H2O -> H+ + 2 phosphate in the cytoplasm. inorganic diphosphatase (EC 3.6.1.1), encoded by YALI0C11803g or YALI0F13541g. PMID 8224193.
- diphosphate + H2O -> H+ + 2 phosphate in the mitochondrion. inorganic diphosphatase (EC 3.6.1.1), encoded by YALI0C11803g or YALI0F13541g. PMID 1648084. Reaction included due to bidirectional BLAST with S. cerevisiae gene, added by getModelFromHomology
- succinate + ubiquinone-6 <-> fumarate + ubiquinol-6 in the mitochondrion. succinate dehydrogenase (ubiquinone-6) (EC 1.3.5.1), encoded by YALI0A14784g and YALI0D11374g and YALI0E29667g and YALI0D23397g. PMID 9929002. Reaction included due to orthology and bidirectional BLAST with S. cerevisiae gene, added by getModelFromHomology, manual curated grRules
- ATP [cytoplasm] + H+ [cytoplasm] + H2O [cytoplasm] -> ADP [cytoplasm] + 2 H+ [Golgi] + phosphate [cytoplasm]. V-ATPase, Golgi (EC 3.1.-.-, 3.6.3.14), encoded by YALI0E27346g and YALI0A09900g and YALI0F24475g and YALI0D00583g and YALI0E16192g and YALI0F09405g and YALI0E11355g and YALI0A11143g and YALI0F16181g and YALI0E09933g and YALI0F15631g and YALI0E31471g and YALI0E08617g. PMID 11278748, 11836511.
- ATP [cytoplasm] + H+ [cytoplasm] + H2O [cytoplasm] -> ADP [cytoplasm] + 2 H+ [vacuole] + phosphate [cytoplasm]. V-ATPase, vacuole (EC 3.1.-.-, 3.6.3.14), encoded by YALI0E27346g and YALI0A09900g and YALI0F24475g and YALI0D00583g and YALI0E16192g and YALI0F09405g and YALI0E11355g and YALI0A11143g and YALI0F16181g and YALI0E09933g and YALI0F15631g and YALI0E31471g and YALI0E08617g. PMID 11278748, 11836511.
- 5 H+ [mitochondrion] + NADH [mitochondrion] + ubiquinone-6 [mitochondrion] -> 4 H+ [cytoplasm] + NAD [mitochondrion] + ubiquinol-6 [mitochondrion]. NADH dehydrogenase (complex I) (EC 1.6.5.3), no gene assigned. Manual curation from iYali4
- acetyl-CoA + ACP1 <-> acetyl-ACP + CoA in the mitochondrion. acetyl-CoA ACP transacylase, encoded by (YALI0F30679g and YALI0A19096g and YALI0C19624g and YALI0D14850g) or (YALI0D24629g and YALI0F29975g and YALI0E18590g). PMID 15387819. Reaction curated in iYali4.0
- acetyl-ACP + carboxyacetyl-ACP + H+ -> CO2 + ACP1 + acetoacetyl-ACP in the mitochondrion. B-ketoacyl-ACP synthase (acetoacetyl-ACP) (EC 2.3.1.41), encoded by (YALI0F30679g and YALI0D14850g) or (YALI0F30679g and YALI0D24629g). PMID 8412701. Reaction included due to orthology and bidirectional BLAST with S. cerevisiae gene, added by getModelFromHomology, manual curated grRules
- ACP1 + malonyl-CoA <-> carboxyacetyl-ACP + CoA in the mitochondrion. malonyl-CoA-ACP transacylase (EC 2.3.1.39), encoded by (YALI0F30679g and YALI0A19096g and YALI0C19624g and YALI0D14850g) or (YALI0D24629g and YALI0F29975g and YALI0E18590g). PMID 15387819. Reaction curated in iYali4.0
- carboxyacetyl-ACP + H+ + butanoyl-ACP -> CO2 + ACP1 + 3-oxo-hexanoyl-ACP in the mitochondrion. B-ketoacyl-ACP synthase (3-oxo-hexanoyl-ACP) (EC 2.3.1.41), encoded by (YALI0F30679g and YALI0D14850g) or (YALI0F30679g and YALI0D24629g). PMID 8412701. Reaction included due to orthology and bidirectional BLAST with S. cerevisiae gene, added by getModelFromHomology, manual curated grRules
- carboxyacetyl-ACP + H+ + hexanoyl-ACP -> CO2 + ACP1 + 3-oxo-octanoyl-ACP in the mitochondrion. B-ketoacyl-ACP synthase (3-oxo-octanoyl-ACP) (EC 2.3.1.41), encoded by (YALI0F30679g and YALI0D14850g) or (YALI0F30679g and YALI0D24629g). PMID 8412701. Reaction included due to orthology and bidirectional BLAST with S. cerevisiae gene, added by getModelFromHomology, manual curated grRules
- ferrocytochrome c [mitochondrion] + 1.266 H+ [mitochondrion] + 0.25 oxygen [mitochondrion] -> ferricytochrome c [mitochondrion] + 0.633 H+ [cytoplasm] + 0.5 H2O [mitochondrion]. ferrocytochrome-c:oxygen oxidoreductase (EC 1.9.3.1), encoded by YALI0D18568g and NP_075438 and NP_075434 and YALI0F04114g and YALI0E19723g and YALI0F03201g and YALI0E10144g and YALI0E16709g and YALI0F04103g and YALI0E12628g and YALI0D09273g and YALI0F03567g. PMID 21964735. Reaction included due to orthology and bidirectional BLAST with S. cerevisiae gene, added by getModelFromHomology, manual curated grRules
- 2 ferricytochrome c [mitochondrion] + 1.266 H+ [mitochondrion] + ubiquinol-6 [mitochondrion] -> 2 ferrocytochrome c [mitochondrion] + 2.532 H+ [cytoplasm] + ubiquinone-6 [mitochondrion]. ubiquinol:ferricytochrome c reductase (EC 1.10.2.2), encoded by NP_075443 and YALI0A14806g and YALI0E34037g and YALI0A02915g and YALI0F24673g and YALI0B01540g and YALI0C12210g and YALI0F01771g and YALI0A17468g and YALI0F08613g and YALI0D09273g. Reaction included due to orthology and bidirectional BLAST with S. cerevisiae gene, added by getModelFromHomology, manual curated grRules